# 2-Acyl-sn-glycero-3-phosphoglycerol (N-C16:0) metabolism (SMP0696800)

Organism: Campylobacter showae CSUNSWCD
Category: Metabolite Pathway / Metabolic
Propagated by homology from SMP0653536

## Summary
The metabolism of 1-Acyl-sn-glycero-3-phosphoethanolamine compounds represents a tightly coordinated sequence of biosynthetic and degradative processes that connect lipid metabolism with central carbon pathways such as glycolysis. The pathway typically begins with the formation of glycerol 3-phosphate, generated through the NADPH-dependent reduction of dihydroxyacetone phosphate (DHAP) by glycerol-3-phosphate dehydrogenase, linking the lipid pathway to glycolytic intermediates. This glycerol 3-phosphate then serves as a foundational scaffold for phospholipid biosynthesis. In the first acylation step, glycerol-3-phosphate acyltransferase transfers an acyl group from a corresponding acyl-CoA (such as lauroyl-, myristoyl-, or palmitoyl-CoA) to the sn-1 position, producing a lysophosphatidic acid (LysoPA) species. A second acyl chain, typically unsaturated, is added at the sn-2 position by 1-acylglycerol-3-phosphate O-acyltransferase, forming a fully acylated phosphatidic acid (PA). This PA is then activated by CDP-diglyceride synthetase using cytidine triphosphate (CTP) to yield CDP-diacylglycerol (CDP-DG), a key intermediate in the biosynthesis of phospholipids. Through the action of phosphatidylserine synthase, L-serine is incorporated to form phosphatidylserine (PS), which is subsequently decarboxylated by phosphatidylserine decarboxylase to produce phosphatidylethanolamine (PE). This PE can then undergo N-acylation of its ethanolamine headgroup, catalyzed by phospholipase A1, which transfers an additional acyl group (often saturated) from an acyl-CoA to form 1-Acyl-sn-glycero-3-phosphoethanolamine (N-acyl-PE). At this point, the N-acyl-PE molecule may function as a membrane-associated signaling or structural lipid. However, it can also be routed back into central metabolism. Glycerophosphoryl diester phosphodiesterase hydrolyzes the compound to yield 1-acyl-sn-glycerol 3-phosphate, ethanolamine, and a proton. The liberated ethanolamine is further catabolized by ethanolamine ammonia-lyase, which converts it into acetaldehyde and ammonia. Acetaldehyde is then oxidized by acetaldehyde dehydrogenase in the presence of NAD⁺ and Coenzyme A to form acetyl-CoA, a core metabolic intermediate that feeds directly into the TCA cycle or glycolysis via the acetyl-CoA.